Bacteroides sp. D1 (cgj-tang/MAMBO_MCMC_run): Respiration
Organism: Bacteroides sp. D1
3 reactions and 12 genes.
The model file names no subsystems; reactions are grouped by the subsystem or pathway that their identifiers have in BiGG, VMH, KEGG or MetaCyc, so a group may be only a fragment of its pathway.

reaction | equation | compartment | EC | gene rule | PMID
ATPS4: ATP synthase (four protons for one ATP) | ADP [cytosol] + 4 H+ [extracellular] + phosphate [cytosol] → ATP [cytosol] + H2O [cytosol] + 3 H+ [cytosol] | several | 3.6.3.14 | 0000000.0.peg.2833 and 0000000.0.peg.2834 and 0000000.0.peg.2836 and 0000000.0.peg.2837 and 0000000.0.peg.2838 and 0000000.0.peg.2839 and 0000000.0.peg.2840 and 0000000.0.peg.2842 | -
HYD4: hydrogen:ferredoxin oxidoreductase | Reduced ferredoxin → Oxidized ferredoxin + Hydrogen | cytosol | 1.12.7.2 | - | -
NO2rPmq: Ammonia-forming cytochrome c nitrite reductase, periplasmic (Menaquinol) | 2 H+ [extracellular] + 3 Menaquinol 8 [cytosol] + Nitrite [extracellular] → 2 H2O [extracellular] + 3 Menaquinone 8 [cytosol] + Ammonium [extracellular] | several | 1.7.2.2 | BSAG_02459 and BSAG_02460 and BSAG_02461 and BSAG_02462 | -

Genes: 0000000.0.peg.2833, 0000000.0.peg.2834, 0000000.0.peg.2836, 0000000.0.peg.2837, 0000000.0.peg.2838, 0000000.0.peg.2839, 0000000.0.peg.2840, 0000000.0.peg.2842, BSAG_02459, BSAG_02460, BSAG_02461, BSAG_02462